One subsystem of output_pathwaytools_HS (PaulineGHG/aucomana), a genome-scale metabolic model of an organism or community that the file does not name: 3 reactions and 3 genes.

1. dethiobiotin synthase
   (7R,8S)-diaminononanoate + CO2 + ATP => dethiobiotin + phosphate + ADP + 3 H+  (cytosol)
   Genes: (EcHS_A1667) or (EcHS_A0832)

2. biotin synthase
   S-adenosyl-L-methionine + a sulfurated + dethiobiotin + 2 a reduced [2Fe-2S] ferredoxin + H+ => an unsulfurated + 4,5-secobiotin + 5'-deoxyadenosine + L-methionine + 2 an oxidized [2Fe-2S] ferredoxin  (cytosol)
   Genes: EcHS_A0828

3. biotin synthase
   S-adenosyl-L-methionine + 4,5-secobiotin => biotin + 5'-deoxyadenosine + L-methionine + H+  (cytosol)
   Genes: EcHS_A0828

Genes: EcHS_A1667, EcHS_A0832, EcHS_A0828

Subsystem: biotin biosynthesis from 8-amino-7-oxononanoate II